Methylglyoxal Metabolism in Clostridium spiroforme DSM 1552
Subsystem of EMBL GEMs Clostridium spiroforme DSM 1552, a genome-scale metabolic model of Clostridium spiroforme DSM 1552. It holds 6 reactions and 4 genes.
The model file names no subsystems; reactions are grouped by the subsystem or pathway that their identifiers have in BiGG, VMH, KEGG or MetaCyc, so a group may be only a fragment of its pathway.

- H+ + D-Lactaldehyde + Nicotinamide adenine dinucleotide - reduced <=> (R)-Propane-1,2-diol + Nicotinamide adenine dinucleotide in the cytosol. Lacaldehyde reductase (R-propane-1,2-diol forming) (EC 1.1.1.77), encoded by fucO [WP_004609914_1].
- Dihydroxyacetone phosphate => Methylglyoxal + Phosphate in the cytosol. Methylglyoxal synthase (EC 4.2.3.3), encoded by NQ543_RS02425 [WP_039903680_1] (can also be spontaneous).
- H+ + Methylglyoxal + Nicotinamide adenine dinucleotide phosphate - reduced => Acetol + Nicotinamide adenine dinucleotide phosphate in the cytosol. Aldose reductase (methylglyoxal) (EC 1.1.1.-), no gene assigned.
- H+ + Methylglyoxal + Nicotinamide adenine dinucleotide phosphate - reduced => L-Lactaldehyde + Nicotinamide adenine dinucleotide phosphate in the cytosol. L-Lactaldehyde:NADP+ 1-oxidoreductase (EC 1.2.1.49), no gene assigned.
- Reduced glutathione + Methylglyoxal => (R)-S-Lactoylglutathione in the cytosol. Lactoylglutathione lyase (EC 4.4.1.5), encoded by NQ543_RS04260 [WP_004610469_1].
- H2O + (R)-S-Lactoylglutathione => Reduced glutathione + H+ + D-Lactate in the cytosol. Hydroxyacylglutathione hydrolase (EC 3.1.2.6), encoded by NQ543_RS05595 [WP_004609844_1].

Genes: NQ543_RS05595, fucO, NQ543_RS04260, NQ543_RS02425